One subsystem of 676.375 (emmamglass/ProbioticsAndWomensHealth), a genome-scale metabolic model of Vibrio fluvialis: 25 reactions and 44 genes.
The model file names no subsystems; reactions are grouped by the subsystem or pathway that their identifiers have in BiGG, VMH, KEGG or MetaCyc, so a group may be only a fragment of its pathway.
Identifiers like vfl:AL536_15440 are KEGG genes, often of other species, which seem to stand in for this genome's matching genes.

1. L-Alanine:NAD+ oxidoreductase (deaminating), EC 1.4.1.1
   H2O + NAD + L-Alanine ⇌ NADH + NH3 + Pyruvate + H+  (cytosol)
   Genes: vfl:AL536_15440 or mara:D0851_13000

2. ALT, EC 2.6.1.2
   2-Oxoglutarate + L-Alanine ⇌ Pyruvate + L-Glutamate  (cytosol)
   Genes: lhk:LHK_02491 or vfl:AL536_10650

3. Alanine--Glyoxylate Aminotransferase, EC 2.6.1.44
   L-Alanine + Glyoxalate ⇌ Pyruvate + Glycine  (cytosol)
   Genes: tfr:BR63_07000 or vfl:AL536_18835

4. Glutamate-Ammonia Ligase, EC 6.3.1.2
   ATP + NH3 + L-Glutamate → ADP + Phosphate + L-Glutamine + H+  (cytosol)
   Genes: vfl:AL536_21210

5. AS, EC 6.3.5.4
   L-Aspartate + H2O + ATP + L-Glutamine → L-Asparagine + PPi + AMP + L-Glutamate + 2 H+  (cytosol)
   Genes: vfl:AL536_00250 or zga:ZOBELLIA_1743 or vfl:AL536_16230

6. GOGAT, EC 1.4.1.13
   NADP + 2 L-Glutamate ⇌ NADPH + 2-Oxoglutarate + L-Glutamine + H+  (cytosol)
   Genes: vfl:AL536_17740 or vfl:AL536_17725 or vfl:AL536_17735 or vfl:AL536_17730

7. Glutamate Dehydrogenase 2, EC 1.4.1.3, 1.4.1.4
   H2O + NADP + L-Glutamate ⇌ NADPH + NH3 + 2-Oxoglutarate + H+  (cytosol)
   Genes: vfl:AL536_17740 or vfl:AL536_17725 or sacz:AOT14_29160 or vfl:AL536_17735 or vfl:AL536_17730

8. Gaba Transaminase, EC 2.6.1.19
   GABA + 2-Oxoglutarate ⇌ 4-Oxobutanoate + L-Glutamate  (cytosol)
   Genes: vfl:AL536_03155 or vfl:AL536_14575 or vfl:AL536_09020

9. L-Glutamate:NAD+ oxidoreductase (deaminating), EC 1.4.1.2, 1.4.1.3, 1.4.1.4
   H2O + NAD + L-Glutamate ⇌ NADH + NH3 + 2-Oxoglutarate + H+  (cytosol)
   Genes: vfl:AL536_13670

10. 2-oxoglutarate-glutamate aminotransferase, EC 2.6.1.1
   2-Oxoglutarate + L-Aspartate ⇌ L-Glutamate + Oxaloacetate  (cytosol)
   Genes: vfl:AL536_04260

11. Glucosamine--Fructose-6-Phosphate Aminotransferase (Isomerizing), EC 2.6.1.16
   L-Glutamine + D-fructose-6-phosphate ⇌ D-Glucosamine phosphate + L-Glutamate  (cytosol)
   Genes: vfl:AL536_18330

12. (S)-1-Pyrroline-5-Carboxylate:Nadp+ Oxidoreductase, EC 1.5.1.12
   2 H2O + NADP + 1-Pyrroline-5-carboxylate ⇌ NADPH + L-Glutamate + H+  (cytosol)
   Genes: vfl:AL536_00005 or tii:DY252_15065

13. 1-Pyrroline-5-Carboxylate Dehydrogenase, EC 1.5.1.12
   2 H2O + NAD + 1-Pyrroline-5-carboxylate ⇌ NADH + L-Glutamate + H+  (cytosol)
   Genes: vfl:AL536_00005 or tii:DY252_15065

14. GLUDC, EC 4.1.1.15
   L-Glutamate + H+ → CO2 + GABA  (cytosol)
   Genes: pspi:PS2015_1026

15. 2-Oxosuccinamate amidohydrolase, EC 3.5.1.-, 3.5.1.3
   2-Oxosuccinamate + H2O ⇌ NH3 + Oxaloacetate  (cytosol)
   Genes: pdc:CDIF630_00615 or hgn:E6W36_08880

16. 2-Oxoglutaramate amidohydrolase, EC 3.5.1.-, 3.5.1.111, 3.5.1.3
   2-Oxoglutaramate + H2O ⇌ NH3 + 2-Oxoglutarate  (cytosol)
   Genes: pdc:CDIF630_00615 or hgn:E6W36_08880

17. Succinate-Semialdehyde Dehydrogenase (Nad(P)+), EC 1.2.1.16, 1.2.1.79
   H2O + NADP + 4-Oxobutanoate ⇌ NADPH + Succinate + 2 H+  (cytosol)
   Genes: vfl:AL536_15070 or vfl:AL536_14580 or vfl:AL536_09025

18. Succinate-semialdehyde dehydrogenase, EC 1.2.1.16, 1.2.1.24
   H2O + NAD + 4-Oxobutanoate ⇌ NADH + Succinate + 2 H+  (cytosol)
   Genes: vfl:AL536_15070 or vfl:AL536_14580 or vfl:AL536_09025

19. GLUN, EC 3.5.1.2, 3.5.1.38, 6.3.5.4
   H2O + L-Glutamine → NH3 + L-Glutamate  (cytosol)
   Genes: vfl:AL536_18495 or vfl:AL536_17795 or hht:F506_08165 or vfl:AL536_17800 or haxi:HAALTHF_04080n

20. ASNN, EC 3.5.1.1, 3.5.1.38
   H2O + L-Asparagine → NH3 + L-Aspartate  (cytosol)
   Genes: slau:SLA_1544 or hht:F506_08165 or vfl:AL536_15780 or oan:Oant_0630

21. ARGSS, EC 6.3.4.5
   ATP + L-Aspartate + Citrulline → L-Argininosuccinate + PPi + AMP + 2 H+  (cytosol)
   Genes: vfl:AL536_21780

22. 2-(Nomega-L-arginino)succinate arginine-lyase (fumarate-forming), EC 4.3.2.1
   L-Argininosuccinate ⇌ L-Arginine + Fumarate  (cytosol)
   Genes: cbol:CGC65_22565 or vfl:AL536_21785

23. L-Aspartate ammonia-lyase, EC 3.5.1.38, 4.3.1.1
   L-Aspartate ⇌ NH3 + Fumarate  (cytosol)
   Genes: vfl:AL536_21505 or nev:NTE_00759

24. Aspartate Racemase, EC 5.1.1.13
   L-Aspartate ⇌ D-Aspartate  (cytosol)
   Genes: vfl:AL536_14930

25. L-ASPARTATE-OXIDASE-RXN, EC 1.4.3.16, 1.4.3.2
   H2O + O2 + L-Aspartate → NH3 + H2O2 + Oxaloacetate  (cytosol)
   Genes: vfl:AL536_07955

Subsystem: Alanine, aspartate and glutamate metabolism